# Sulfur cycle - Campylobacter gracilis
KEGG pathway cgra01320
Organism: Campylobacter gracilis (Prokaryotes > Bacteria > Campylobacterota > Campylobacter)
Derived from the reference map by orthology, which does not show that the pathway is active here.
Class: Pathway map

Reactions:
- Sulfate => Adenylyl sulfate. ATP + Sulfate <=> Diphosphate + Adenylyl sulfate (R00529, EC 2.7.7.4). Catalysed by sulfate adenylyltransferase: sat (CGRAC_1795).
- Thiosulfate => Tetrathionate. 2 Thiosulfate + 2 Ferricytochrome c <=> Tetrathionate + 2 Ferrocytochrome c (R00029, EC 1.8.2.2). Catalysed by thiosulfate dehydrogenase: CGRAC_1216.
- Hydrogen sulfide => L-Cysteine. O-Acetyl-L-serine + Hydrogen sulfide <=> L-Cysteine + Acetate (R00897, EC 2.5.1.47). Catalysed by cysteine synthase: cysK (CGRAC_1092).

Modules complete in this genome:
- Cysteine biosynthesis, serine => cysteine (M00021)
